One subsystem of AGORA2 Escherichia coli KTE73, a genome-scale metabolic model of Escherichia coli KTE73, version 2.01: 185 reactions and 4 genes.

reaction | equation | compartment | EC | gene rule | PMID
1-hydroxy S-ibuprofen beta-glucuronidase | 1-hydroxy S-ibuprofen-glucuronide + H2O -> 1-hydroxy S-ibuprofen + D-glucuronate + H+ | cytosol | - | 1182680.3.1796_56.peg | -
1-OH-midazolam-glucuronide beta-glucuronidase | 1-OH-midazolam-glucuronide + H2O -> 1-OH-midazolam + D-glucuronate | cytosol | - | 1182680.3.1796_56.peg | -
2-hydroxy-atorvastatin-acyl-glucuronide beta-glucuronidase | 2-hydroxy-atorvastatin-acyl-glucuronide + H2O -> 2-hydroxy-atorvastatin-acid / ortho-hydroxy-atorvastatin acid + D-glucuronate + H+ | cytosol | - | 1182680.3.1796_56.peg | -
2-hydroxy-atorvastatin-lactone-glucuronide beta-glucuronidase | 2-hydroxy-atorvastatin-lactone-glucuronide + H2O -> 2-hydroxy-atorvastatin-lactone / ortho-hydroxy-atorvastatin lactone + D-glucuronate | cytosol | - | 1182680.3.1796_56.peg | -
2-hydroxy-S-ibuprofen beta-glucuronidase | 2-hydroxy S-ibuprofen-glucuronide + H2O -> 2-hydroxy-S-ibuprofen + D-glucuronate + H+ | cytosol | - | 1182680.3.1796_56.peg | -
2-Hydroxy Carbamazepine Glucuronide beta-glucuronidase | 2-Hydroxy Carbamazepine Glucuronide + H2O -> 2-Hydroxycarbamazepine + D-glucuronate | cytosol | - | 1182680.3.1796_56.peg | -
2-Hydroxymetronidazole Glucuronide beta-glucuronidase | 2-Hydroxymetronidazole Glucuronide + H2O -> 2-Hydroxymetronidazole + D-glucuronate | cytosol | - | 1182680.3.1796_56.peg | -
3-hydroxy S-ibuprofen beta-glucuronidase | 3-hydroxy S-ibuprofen-glucuronide + H2O -> 3-hydroxy S-ibuprofen + D-glucuronate + H+ | cytosol | - | 1182680.3.1796_56.peg | -
3-Hydroxy Carbamazepine Glucuronide beta-glucuronidase | 3-Hydroxy Carbamazepine Glucuronide + H2O -> 3-Hydroxycarbamazepine + D-glucuronate | cytosol | - | 1182680.3.1796_56.peg | -
3-Hydroxydesloratadine Glucuronide beta-glucuronidase | 3-Hydroxydesloratadine Glucuronide + H2O -> 3-Hydroxydesloratadine + D-glucuronate | cytosol | - | 1182680.3.1796_56.peg | -
3-Hydroxy N-Desethylamiodarone Glucuronide (3-Hydroxy_MDEA_Glc) (M15) beta-glucuronidase | 3-Hydroxy N-Desethylamiodarone Glucuronide (3-Hydroxy_MDEA_Glc) (M15) + H2O -> 3-Hydroxy N-Desethylamiodarone (3-Hydroxy_MDEA) (M8) + D-glucuronate | cytosol | - | 1182680.3.1796_56.peg | -
3-Hydroxymorphinan O-Glucuronide beta-glucuronidase | 3-Hydroxymorphinan O-Glucuronide + H2O -> 3-Hydroxymorphinan + D-glucuronate | cytosol | - | 1182680.3.1796_56.peg | -
4-Dehydroxytempol 1-O-Glucuronide beta-glucuronidase | 4-Dehydroxytempol 1-O-Glucuronide + H2O -> 4-Dehydroxytempol + D-glucuronate + H+ | cytosol | - | 1182680.3.1796_56.peg | -
4-OH-midazolam-glucuronide beta-glucuronidase | 4-OH-midazolam-glucuronide + H2O -> 4-OH-midazolam + D-glucuronate | cytosol | - | 1182680.3.1796_56.peg | -
4-Hydroxydiclofenac Glucuronide beta-glucuronidase | 4-Hydroxydiclofenac Glucuronide + H2O -> 4-Hydroxydiclofenac + D-glucuronate + H+ | cytosol | - | 1182680.3.1796_56.peg | -
4-Hydroxybenzyl Ketoprofen Glucuronide beta-glucuronidase | 4-Hydroxybenzyl Ketoprofen Glucuronide + H2O -> 4-Hydroxybenzyl Ketoprofen + D-glucuronate + H+ | cytosol | - | 1182680.3.1796_56.peg | -
4-Hydroxy Levamisole Glucuronide beta-glucuronidase | 4-Hydroxy Levamisole Glucuronide + H2O -> 4-Hydroxy Levamisole (M1) + D-glucuronate | cytosol | - | 1182680.3.1796_56.peg | -
4-Hydroxymethamphetamine Glucuronide beta-glucuronidase | 4-Hydroxymethamphetamine Glucuronide + H2O -> 4-Hydroxymethamphetamine + D-glucuronate + H+ | cytosol | - | 1182680.3.1796_56.peg | -
4-Hydroxypropranolol Glucuronide beta-glucuronidase | 4-Hydroxypropranolol Glucuronide + H2O -> 4-Hydroxypropanolol + D-glucuronate | cytosol | - | 1182680.3.1796_56.peg | -
4-Hydroxy Triazolam Glucuronide beta-glucuronidase | 4-Hydroxy Triazolam Glucuronide + H2O -> 4-Hydroxytriazolam + D-glucuronate | cytosol | - | 1182680.3.1796_56.peg | -
4-Hydroxyvoriconazole Glucuronide beta-glucuronidase | 4-Hydroxyvoriconazole Glucuronide + H2O -> 4-Hydroxyvoriconazole + D-glucuronate + H+ | cytosol | - | 1182680.3.1796_56.peg | -
Dihydrouracil Dehydrogenase (NADP) (5,6-dihydro-fluorouracil) | 5,6-Dihydro-5-fluorouracil + NADP+ <-> 5-Fluorouracil + H+ + NADPH | cytosol | - | 1182680.3.2362_36.peg | -
5-hydroxy-fluvastatin-glucuronide beta-glucuronidase | 5-hydroxy-fluvastatin-glucuronide + H2O -> 5-hydroxy-fluvastatin + D-glucuronate | cytosol | - | 1182680.3.1796_56.peg | -
5-Hydroxy-Sulfapyridine-O-Glucuronide beta-glucuronidase | 5-Hydroxy-Sulfapyridine-O-Glucuronide + H2O -> 5-Hydroxy-Sulfapyridine + D-glucuronate + H+ | cytosol | - | 1182680.3.1796_56.peg | -
6-beta-OH-gliclazide-glucuronide beta-glucuronidase | 6-beta-OH-gliclazide-glucuronide + H2O -> 6-beta-OH-gliclazide + D-glucuronate | cytosol | - | 1182680.3.1796_56.peg | -
6-hydroxy-fluvastatin-glucuronide beta-glucuronidase | 6-hydroxy-fluvastatin-glucuronide + H2O -> 6-hydroxy-fluvastatin + D-glucuronate | cytosol | - | 1182680.3.1796_56.peg | -
7-beta-OH-gliclazide beta-glucuronidase | 7-beta-OH-gliclazide-glucuronide + H2O -> 7-beta-OH-gliclazide + D-glucuronate | cytosol | - | 1182680.3.1796_56.peg | -
7-hydroxy-Efavirenz Glucuronide beta-glucuronidase | 7-hydroxy-Efavirenz Glucuronide + H2O -> 7-hydroxy-Efavirenz + D-glucuronate + H+ | cytosol | - | 1182680.3.1796_56.peg | -
8 14-Dihydroxyefavirenz Glucuronide beta-glucuronidase | 8,14-Dihydroxyefavirenz Glucuronide + H2O -> 8,14-Dihydroxyefavirenz + D-glucuronate + H+ | cytosol | - | 1182680.3.1796_56.peg | -
8-hydroxy-Efavirenz Glucuronide beta-glucuronidase | 8-hydroxy-Efavirenz Glucuronide + H2O -> 8-hydroxy-Efavirenz + D-glucuronate + H+ | cytosol | - | 1182680.3.1796_56.peg | -
5-aminosalicylic acid acetylation | 5-Aminosalicylic Acid (Mesalamine) + Acetyl-CoA -> N-Acetyl-5-Aminosalicylic Acid + CoA | cytosol | - | 1182680.3.1568_48.peg | -
Acetaminophen glucuronide beta-glucuronidase | Acetaminophen glucuronide + H2O -> acetaminophen/ paracetamol + D-glucuronate | cytosol | - | 1182680.3.1796_56.peg | -
Acetaminophen Glucuronide beta-glucuronidase | Acetaminophen Glucuronide + H2O -> acetaminophen/ paracetamol + D-glucuronate | cytosol | - | 1182680.3.1796_56.peg | -
Acetyl 4-Aminobenzoylglycine Glucuronide beta-glucuronidase | Acetyl 4-Aminobenzoylglycine Glucuronide + H2O -> Acetyl 4-Aminobenzoylglycine + D-glucuronate | cytosol | - | 1182680.3.1796_56.peg | -
Glycerone Phosphate Phosphohydrolase (Fostamatinib), periplasmatic | O2 [periplasm] + R788 (Fostamatinib) [periplasm] -> CO2 [periplasm] + H+ [cytosol] + phosphate [cytosol] + R406 [periplasm] | several | - | - | -
4-Hydroxyalprazolam Glucuronide beta-glucuronidase | 4-Hydroxyalprazolam Glucuronide + H2O -> 4-Hydroxyalprazolam + D-glucuronate | cytosol | - | 1182680.3.1796_56.peg | -
Alpha-Hydroxyalprazolam Glucuronide beta-glucuronidase | Alpha-Hydroxyalprazolam Glucuronide + H2O -> Alpha-Hydroxyalprazolam + D-glucuronate | cytosol | - | 1182680.3.1796_56.peg | -
Desmethylalfentanil Glucuronide (AM14 Glucuronide) beta-glucuronidase | Desmethylalfentanil Glucuronide (AM14 Glucuronide) + H2O -> Desmethylalfentanil (AM14) + D-glucuronate + H+ | cytosol | - | 1182680.3.1796_56.peg | -
AM1c-glucuronide (cyclosporine) beta-glucuronidase | AM1c-glucuronide (cyclosporine) + H2O -> AM1c (cyclosporine) + D-glucuronate | cytosol | - | 1182680.3.1796_56.peg | -
N-(4-Hydroxyphenyl)Propanamide Glucuronide (AM5 Glucuronide) beta-glucuronidase | N-(4-Hydroxyphenyl)Propanamide Glucuronide (AM5 Glucuronide) + H2O -> N-(4-Hydroxyphenyl)Propanamide (AM5) + D-glucuronate + H+ | cytosol | - | 1182680.3.1796_56.peg | -
Desmethylnoralfentanil Glucuronide (AM6 Glucuronide) beta-glucuronidase | Desmethylnoralfentanil Glucuronide (AM6 Glucuronide) + H2O -> Desmethylnoralfentanil (AM6) + D-glucuronate + H+ | cytosol | - | 1182680.3.1796_56.peg | -
Carboxylamiodarone Glucuronide (M19) beta-glucuronidase | Carboxylamiodarone Glucuronide (M19) + H2O -> Carboxylamiodarone (M12) + D-glucuronate + H+ | cytosol | - | 1182680.3.1796_56.peg | -
Amiodarone Glucuronide (M16) beta-glucuronidase | Amiodarone Glucuronide (M16) + H2O -> Amiodarone + D-glucuronate + H+ | cytosol | - | 1182680.3.1796_56.peg | -
Amantadine M6 Glucuronide beta-glucuronidase | Amantadine M6 Glucuronide + H2O -> Oxidation Product Of M3 M6 + D-glucuronate | cytosol | - | 1182680.3.1796_56.peg | -
4-Aminobenzoylglycine Glucuronide beta-glucuronidase | 4-Aminobenzoylglycine Glucuronide + H2O -> 4-Aminobenzoylglycine + D-glucuronate | cytosol | - | 1182680.3.1796_56.peg | -
atorvastatin-acyl-glucuronide / G2 beta-glucuronidase | atorvastatin-acyl-glucuronide / G2 -> atorvastatin-lactone + D-glucuronate | cytosol | - | 1182680.3.1796_56.peg | -
atorvastatin-ether-glucuronide -G1 beta-glucuronidase | atorvastatin-ether-glucuronide -G1 + 2 H2O -> atorvastatin-acid + 2 D-glucuronate | cytosol | - | 1182680.3.1796_56.peg | -
atorvastatin-lactone-ether-glucuronide / G3 beta-glucuronidase | atorvastatin-lactone-ether-glucuronide / G3 + H2O -> atorvastatin-lactone + D-glucuronate | cytosol | - | 1182680.3.1796_56.peg | -
Bis-(P-Hydroxy-Phenyl)-Pyridyl-2-Methane Glucuronide beta-glucuronidase | Bis-(P-Hydroxy-Phenyl)-Pyridyl-2-Methane Glucuronide + H2O -> (Bis-(P-Hydroxyphenyl)-Pyridyl-2-Methane + D-glucuronate + H+ | cytosol | - | 1182680.3.1796_56.peg | -
BILR M10 beta-glucuronidase | BILR M10 + H2O -> BILR 355 + D-glucuronate + H+ | cytosol | - | 1182680.3.1796_56.peg | -
BILR M12 beta-glucuronidase | BILR M12 + H2O -> BILR M7 + D-glucuronate + H+ | cytosol | - | 1182680.3.1796_56.peg | -
BILR M15 beta-glucuronidase | BILR M15 + H2O -> BILR M14 + D-glucuronate + H+ | cytosol | - | 1182680.3.1796_56.peg | -
BILR M16 beta-glucuronidase | BILR M16 + H2O -> BILR 355 + D-glucuronate + H+ | cytosol | - | 1182680.3.1796_56.peg | -
Bosentan Glucuronide beta-glucuronidase | Bosentan Glucuronide + H2O -> Bosentan + D-glucuronate + H+ | cytosol | - | 1182680.3.1796_56.peg | -
Benzoic Acid Glucuronide beta-glucuronidase | Benzoic Acid Glucuronide + H2O -> benzoate + D-glucuronate + H+ | cytosol | - | 1182680.3.1796_56.peg | -
Chloramphenicol Microbiota nitroreduction, periplasmatic | Chloramphenicol [periplasm] + H+ [cytosol] + NADPH [cytosol] <-> H2O [cytosol] + NADP+ [cytosol] + Nitrosochloramphenicol [periplasm] | several | - | - | -
S-carboxy ibuprofen beta-glucuronidase | S-carboxy ibuprofen glucuronide + H2O -> S-carboxy ibuprofen + D-glucuronate + H+ | cytosol | - | 1182680.3.1796_56.peg | -
Carbamazepine Glucuronide beta-glucuronidase | Carbamazepine Glucuronide + H2O -> Carbamazepine + D-glucuronate | cytosol | - | 1182680.3.1796_56.peg | -
Cytochrome Cbb3 oxidase (Ubiquinol), periplasmatic | 4 H+ [cytosol] + 0.5 O2 [cytosol] + Ubiquinol-8 [cytosol] -> H2O [cytosol] + 4 H+ [periplasm] + Ubiquinone-8 [cytosol] | several | - | - | -
CD6168 Glucuronide beta-glucuronidase | CD6168 Glucuronide + H2O -> CD6168 + D-glucuronate + 2 H+ | cytosol | - | 1182680.3.1796_56.peg | -
Chloramphenicol 3-Glucuronide beta-glucuronidase | Chloramphenicol 3-Glucuronide + H2O -> Chloramphenicol + D-glucuronate | cytosol | - | 1182680.3.1796_56.peg | -
Carboxycelecoxib Glucuronide beta-glucuronidase | Carboxycelecoxib Glucuronide + H2O -> Carboxycelecoxib + D-glucuronate + H+ | cytosol | - | 1182680.3.1796_56.peg | -
Celecoxib Glucuronide beta-glucuronidase | Celecoxib Glucuronide + H2O -> Celecoxib + D-glucuronate | cytosol | - | 1182680.3.1796_56.peg | -
Clopidogrel Acyl-Beta-D-Glucuronide beta-glucuronidase | Clopidogrel Acyl-Beta-D-Glucuronide + H2O -> Clopidogrel Carboxylic Acid + D-glucuronate | cytosol | - | 1182680.3.1796_56.peg | -
cerivastatin-M1-glucuronide beta-glucuronidase | cerivastatin-M1-glucuronide + H2O -> cerivastatin-M1 + D-glucuronate | cytosol | - | 1182680.3.1796_56.peg | -
cerivastatin-M23-glucuronide beta-glucuronidase | cerivastatin-M23-glucuronide + H2O -> cerivastatin-M23 + D-glucuronate | cytosol | - | 1182680.3.1796_56.peg | -
Clonazepam Microbiota nitroreduction, periplasmatic | Clonazepam [periplasm] + 3 H+ [cytosol] + 3 NADPH [cytosol] <-> 7-Aminoclonazepam [periplasm] + 2 H2O [cytosol] + 3 NADP+ [cytosol] | several | - | - | -
Deaminated Amiodarone Glucuronide (M14) beta-glucuronidase | Deaminated Amiodarone Glucuronide (M14) + H2O -> Deaminated Amiodarone (M5) + D-glucuronate | cytosol | - | 1182680.3.1796_56.peg | -
Diclofenac Acyl Glucuronide beta-glucuronidase | Diclofenac Acyl Glucuronide + H2O -> Diclofenac + D-glucuronate + H+ | cytosol | - | 1182680.3.1796_56.peg | -
Di-N-Desethylamiodarone Glucuronide Conjugate (DDEA_Glc) beta-glucuronidase | Di-N-Desethylamiodarone Glucuronide Conjugate (DDEA_Glc) + H2O -> Di-N-Desethylamiodarone (DDEA) + D-glucuronate | cytosol | - | 1182680.3.1796_56.peg | -
Desmethylastemozole Glucuronide beta-glucuronidase | Desmethylastemozole Glucuronide + H2O -> Desmethylastemizole + D-glucuronate | cytosol | - | 1182680.3.1796_56.peg | -
Digoxin 16-Glucuronide beta-glucuronidase | Digoxin 16-Glucuronide + H2O -> Digoxin + D-glucuronate + H+ | cytosol | - | 1182680.3.1796_56.peg | -
Deleobuvir Glucuronide beta-glucuronidase | Deleobuvir Glucuronide + H2O -> Deleobuvir + D-glucuronate + 2 H+ | cytosol | - | 1182680.3.1796_56.peg | -
Donepezil Metabolite M11 beta-glucuronidase | Donepezil Metabolite M11 + H2O -> 6-O-Desmethyldonepezil + D-glucuronate | cytosol | - | 1182680.3.1796_56.peg | -
Donepezil Metabolite M12 beta-glucuronidase | Donepezil Metabolite M12 + H2O -> 5-O-Desmethyl Donepezil + D-glucuronate | cytosol | - | 1182680.3.1796_56.peg | -
Donepezil Metabolite M13 beta-glucuronidase | Donepezil Metabolite M13 + H2O -> Donepezil Metabolite M9 + D-glucuronate | cytosol | - | 1182680.3.1796_56.peg | -
Donepezil Metabolite M14 beta-glucuronidase | Donepezil Metabolite M14 + H2O -> Donepezil Metabolite M9 + D-glucuronate | cytosol | - | 1182680.3.1796_56.peg | -
Etravarine Dihydroxylated Glucuronide beta-glucuronidase | Etravarine Dihydroxylated Glucuronide + H2O -> Etravarine Dihydroxylated (M4, M5, M6) + D-glucuronate + H+ | cytosol | - | 1182680.3.1796_56.peg | -
Dihydroxyvoriconazole Glucuronide beta-glucuronidase | Dihydroxyvoriconazole Glucuronide + H2O -> Dihydroxyvoriconazole + D-glucuronate + H+ | cytosol | - | 1182680.3.1796_56.peg | -
Dextrorphan O-Glucuronide beta-glucuronidase | Dextrorphan O-Glucuronide + H2O -> Dextrorphan + D-glucuronate + H+ | cytosol | - | 1182680.3.1796_56.peg | -
Efavirenz Glucuronide beta-glucuronidase | Efavirenz Glucuronide + H2O -> Efavirenz + D-glucuronate + H+ | cytosol | - | 1182680.3.1796_56.peg | -
Eltrombopag Glucuronide (M2) beta-glucuronidase | Eltrombopag Glucuronide (M2) + H2O -> Eltrombopag + D-glucuronate + H+ | cytosol | - | 1182680.3.1796_56.peg | -
Eltrombopag M4 (Glucuronide Conjugate) beta-glucuronidase | Eltrombopag M4 (Glucuronide Conjugate) + H2O -> D-glucuronate + H+ + Sb_Y (Intermediate Of M4) | cytosol | - | 1182680.3.1796_56.peg | -
Estradiol-17-glucuronide beta-glucuronidase | 17beta-estradiol 3-glucosiduronic acid + H2O -> Estradiol c + D-glucuronate + H+ | cytosol | - | 1182680.3.1796_56.peg | -
Estriol-16-glucuronide beta-glucuronidase | 16-Glucuronide-estriol + H2O -> Estriol c + D-glucuronate + H+ | cytosol | - | 1182680.3.1796_56.peg | -
Estrone-3-glucuronide beta-glucuronidase | estrone 3-glucosiduronic acid + H2O -> Estrone cytosol + D-glucuronate + H+ | cytosol | - | 1182680.3.1796_56.peg | -
Ezetimibe Glucuronide beta-glucuronidase | Ezetimibe Glucuronide + H2O -> Ezetimibe + D-glucuronate | cytosol | - | 1182680.3.1796_56.peg | -
Cytosine Deaminase (5-Fluorocytosine) | 5-Fluorocytosine + H2O + H+ -> 5-Fluorouracil + Ammonium | cytosol | - | 1182680.3.390.peg | -
Cytosine Deaminase (5-Fluorocytosine), periplasmatic | 5-Fluorocytosine + H2O + H+ -> 5-Fluorouracil + Ammonium | periplasm | - | - | -
fluvstatin-glucuronide beta-glucuronidase | fluvstatin-glucuronide + H2O -> fluvastatin + D-glucuronate | cytosol | - | 1182680.3.1796_56.peg | -
des-isopropyl-dihydro-fluvastatin-tetranor-glucuronide beta-glucuronidase | des-isopropyl-dihydro-fluvastatin-tetranor-glucuronide + H2O -> des-isopropyl-dihydro-fluvastatin-tetranor + D-glucuronate | cytosol | - | 1182680.3.1796_56.peg | -
Galantamine Glucuronide beta-glucuronidase | Galantamine Glucuronide + H2O -> D-glucuronate + Galantamine | cytosol | - | 1182680.3.1796_56.peg | -
Gemfibrozil 1-O-Beta-Glucuronide beta-glucuronidase | Gemfibrozil 1-O-Beta-Glucuronide + H2O -> D-glucuronate + Gemfibrozil + H+ | cytosol | - | 1182680.3.1796_56.peg | -
M3 Glucuronide beta-glucuronidase | M3 Glucuronide + H2O -> D-glucuronate + Gemfibrozil M3 (Benzoic Acid Metabolite) + H+ | cytosol | - | 1182680.3.1796_56.peg | -
M2 Glucuronide beta-glucuronidase | M2 Glucuronide + H2O -> D-glucuronate + Gemfibrozil M2 (Benzyl Alcohol Metabolite) + H+ | cytosol | - | 1182680.3.1796_56.peg | -
M1 Glucuronide beta-glucuronidase | M1 Glucuronide + H2O -> D-glucuronate + Gemfibrozil M1 (4-Ring Hydroxylated Metabolite) + H+ | cytosol | - | 1182680.3.1796_56.peg | -
glucuronide-thiomethyl-acetaminophen conjugate beta-glucuronidase | glucuronide-thiomethyl-acetaminophen conjugate + H2O -> D-glucuronate + thiomethyl-conjugate-acetaminophen | cytosol | - | 1182680.3.1796_56.peg | -
H+/K+ Gastric/Non-Gastric P-ATPase And ABC ATPase, periplasmatic | ATP [cytosol] + H2O [cytosol] + potassium [periplasm] -> ADP [cytosol] + H+ [periplasm] + potassium [cytosol] + phosphate [cytosol] | several | 3.6.3.10, 3.6.3.12 | - | -
Hesperetin 3 7-Diglucuronide beta-glucuronidase | H2O + Hesperetin 3,7-Diglucuronide -> D-glucuronate + Hesperetin 7-O-Glucuronide (Aglycone Of Hesperidin) | cytosol | - | 1182680.3.1796_56.peg | -
Hesperetin 7-O-Glucuronide (Aglycone Of Hesperidin) beta-glucuronidase | H2O + Hesperetin 7-O-Glucuronide (Aglycone Of Hesperidin) -> D-glucuronate + Hesperetin | cytosol | - | 1182680.3.1796_56.peg | -
Hesperetin 3 7-Diglucuronide beta-glucuronidase | H2O + Hesperetin 3,7-Diglucuronide -> D-glucuronate + Hesperetin 3-O-Glucuronide (Aglycone Of Hesperidin) | cytosol | - | 1182680.3.1796_56.peg | -
Hesperetin 3-O-Glucuronide (Aglycone Of Hesperidin) beta-glucuronidase | H2O + Hesperetin 3-O-Glucuronide (Aglycone Of Hesperidin) -> D-glucuronate + Hesperetin | cytosol | - | 1182680.3.1796_56.peg | -
Hesperetin 3-O-Glucuronide 7-Sulfate beta-glucuronidase | H2O + Hesperetin 3-O-Glucuronide 7-Sulfate -> D-glucuronate + H+ + Hesperetin 7-O-Sulfate | cytosol | - | 1182680.3.1796_56.peg | -
Hesperetin 7-O-Glucuronide 3-Sulfate beta-glucuronidase | H2O + Hesperetin 7-O-Glucuronide 3-Sulfate -> D-glucuronate + H+ + Hesperetin 3-O-Sulfate | cytosol | - | 1182680.3.1796_56.peg | -
ibuprofen acyl glucuronide beta-glucuronidase | H2O + ibuprofen acyl glucuronide -> D-glucuronate + H+ + ibuprofen-S | cytosol | - | 1182680.3.1796_56.peg | -
Indomethacin Glucuronide beta-glucuronidase | H2O + Indomethacin Glucuronide -> D-glucuronate + H+ + Indomethacin | cytosol | - | 1182680.3.1796_56.peg | -
Indanyl Glucuronide M1 beta-glucuronidase | H2O + Indanyl Glucuronide M1 -> D-glucuronate + H+ + Indinavir | cytosol | - | 1182680.3.1796_56.peg | -
5-aminosalicylic acid acetylation | Acetyl-CoA + Isoniazid <-> N-Acetylisoniazid + CoA | cytosol | - | 1182680.3.1568_48.peg | -
Isosorbide 5-Mononitrate 2-Beta-D-Glucuronide beta-glucuronidase | H2O + Isosorbide 5-Mononitrate 2-Beta-D-Glucuronide -> D-glucuronate + Isosorbide 5-Mononitrate | cytosol | - | 1182680.3.1796_56.peg | -
Ketoprofen Glucuronide beta-glucuronidase | H2O + Ketoprofen Glucuronide -> D-glucuronate + H+ + Ketoprofen (2-(3-Benzoylphenyl)Propionic Acid) | cytosol | - | 1182680.3.1796_56.peg | -
Losartan-N1-glucuronide beta-glucuronidase | H2O + Losartan-N1-glucuronide -> D-glucuronate + H+ + Losartan | cytosol | - | 1182680.3.1796_56.peg | -
Losartan-M4 (glucuronide derivative) beta-glucuronidase | H2O + Losartan-M4 (glucuronide derivative) -> D-glucuronate + H+ + Losartan-E3174/ losartan-M6 | cytosol | - | 1182680.3.1796_56.peg | -
Losartan-N2-glucuronide / Losartan-M7 beta-glucuronidase | H2O + Losartan-N2-glucuronide / Losartan-M7 -> D-glucuronate + H+ + Losartan | cytosol | - | 1182680.3.1796_56.peg | -
Midazolam-glucuronide beta-glucuronidase | H2O + Midazolam-Glucuronide -> D-glucuronate + H+ + Midazolam | cytosol | - | 1182680.3.1796_56.peg | -
Midazolam Glucuronide beta-glucuronidase | H2O + Midazolam Glucuronide -> D-glucuronate + Midazolam | cytosol | - | 1182680.3.1796_56.peg | -
Misonidazole Glucuronide beta-glucuronidase | H2O + Misonidazole Glucuronide -> D-glucuronate + Misonidazole | cytosol | - | 1182680.3.1796_56.peg | -
Morphine 3-Glucuronide beta-glucuronidase | H2O + Morphine 3-Glucuronide -> D-glucuronate + H+ + Morphine | cytosol | - | 1182680.3.1796_56.peg | -
Morphine 6-Glucuronide beta-glucuronidase | H2O + Morphine 6-Glucuronide -> D-glucuronate + H+ + Morphine | cytosol | - | 1182680.3.1796_56.peg | -
Metronidazole Beta-D-Glucuronide beta-glucuronidase | H2O + Metronidazole Beta-D-Glucuronide -> D-glucuronate + Metronidazole | cytosol | - | 1182680.3.1796_56.peg | -
Nisoldipine (M5) Glucuronide beta-glucuronidase | H2O + Nisoldipine (M5) Glucuronide -> D-glucuronate + H+ + Nisoldipine (M5) | cytosol | - | 1182680.3.1796_56.peg | -
Norverapamil Glucuronide beta-glucuronidase | H2O + H+ + Norverapamil Glucuronide -> D-glucuronate + Norverapamil | cytosol | - | 1182680.3.1796_56.peg | -
beta-glucuronidase reaction product export Norverapamil, periplasmatic | Norverapamil [cytosol] -> Norverapamil [periplasm] | several | - | - | -
Nitrazepam Microbiota nitroreduction, periplasmatic | 3 H+ [periplasm] + 3 NADPH [cytosol] + Nitrazepam, Benzalin, Neozepam [periplasm] <-> 7-Amino Nitrozepam [periplasm] + 2 H2O [periplasm] + 3 NADP+ [cytosol] | several | - | - | -
N-Hydroxylated Phenacetin Glucuronide beta-glucuronidase | N-Hydroxylated Phenacetin Glucuronide + H2O -> N-Hydroxylated Phenacetin + D-glucuronate | cytosol | - | 1182680.3.1796_56.peg | -
O-Desmethylepigalantamine Glucuronide beta-glucuronidase | H2O + O-Desmethylepigalantamine Glucuronide -> D-glucuronate + O-Desmethylepigalantamine | cytosol | - | 1182680.3.1796_56.peg | -
O-Desmethylgalantamine Glucuronide beta-glucuronidase | H2O + O-Desmethylgalantamine Glucuronide -> D-glucuronate + O-Desmethylgalantamine | cytosol | - | 1182680.3.1796_56.peg | -
Etravarine Monohydroxylated Glucuronide (M7) beta-glucuronidase | H2O + Etravarine Monohydroxylated Glucuronide (M7) -> D-glucuronate + H+ + Etravarine Monohydroxylated (M1, M2, M3) | cytosol | - | 1182680.3.1796_56.peg | -
Phenobarbital O-Glucuronide beta-glucuronidase | H2O + Phenobarbital O-Glucuronide -> D-glucuronate + P-Hydroxyphenobarbital | cytosol | - | 1182680.3.1796_56.peg | -
3-(3-Hydroxyphenyl)Propionate Glucuronide beta-glucuronidase | H2O + 3-(3-Hydroxyphenyl)Propionate Glucuronide -> D-glucuronate + p-hydroxyphenylpropionic acid | cytosol | - | 1182680.3.1796_56.peg | -
Phenacetin Glucuronide beta-glucuronidase | H2O + Phenacetin Glucuronide -> N-Hydroxylated Phenacetin + D-glucuronate | cytosol | - | 1182680.3.1796_56.peg | -
Probenecid Acyl Beta-D-Glucuronide beta-glucuronidase | H2O + Probenecid Acyl Beta-D-Glucuronide -> D-glucuronate + H+ + Probenecid | cytosol | - | 1182680.3.1796_56.peg | -
Prontosil Glucuronide beta-glucuronidase | H2O + Prontosil Glucuronide -> D-glucuronate + Prontosil | cytosol | - | 1182680.3.1796_56.peg | -
Propranolol Glucuronide beta-glucuronidase | H2O + Propranolol Glucuronide -> D-glucuronate + Propranolol | cytosol | - | 1182680.3.1796_56.peg | -
Paroxetine Mii Glucuronide beta-glucuronidase | H2O + Paroxetine Mii Glucuronide -> D-glucuronate + H+ + Paroxetine Mii | cytosol | - | 1182680.3.1796_56.peg | -
Paroxetine Mi Glucuronide beta-glucuronidase | H2O + Paroxetine Mi Glucuronide -> D-glucuronate + H+ + Paroxetine Mi | cytosol | - | 1182680.3.1796_56.peg | -
pitavastatin-glucuronide beta-glucuronidase | 2 H2O + pitavastatin-glucuronide -> 2 D-glucuronate + 2 H+ + pitavastatin | cytosol | - | 1182680.3.1796_56.peg | -
pravastatin glucuronide beta-glucuronidase | H2O + pravastatin glucuronide -> D-glucuronate + pravastatin | cytosol | - | 1182680.3.1796_56.peg | -
Lactam N-Glucuronide Of R406 beta-glucuronidase | H2O + Lactam N-Glucuronide Of R406 -> D-glucuronate + H+ + R406 | cytosol | - | 1182680.3.1796_56.peg | -
Glucuronide R529 beta-glucuronidase | H2O + Glucuronide R529 -> D-glucuronate + H+ + R529 | cytosol | - | 1182680.3.1796_56.peg | -
Regorafenib-glucuronide beta-glucuronidase | H2O + regorafenib-N-ß-glucuronide -> D-glucuronate + H+ + Regorafenib | cytosol | - | 1182680.3.1796_56.peg | -
Repaglinide Acyl-Beta-D-Glucuronide beta-glucuronidase | H2O + Repaglinide Acyl-Beta-D-Glucuronide -> D-glucuronate + H+ + Repaglinide | cytosol | - | 1182680.3.1796_56.peg | -
SKF 104557 Carbamyl Glucuronide beta-glucuronidase | H2O + SKF 104557 Carbamyl Glucuronide -> CO2 + D-glucuronate + H+ + SKF 104557 (N-Despropyl Ropinirole) | cytosol | - | 1182680.3.1796_56.peg | -
SKF 96990 Glucuronide beta-glucuronidase | H2O + SKF 96990 Glucuronide -> D-glucuronate + SKF 96990 | cytosol | - | 1182680.3.1796_56.peg | -
SKF 89124 Glucuronide beta-glucuronidase | H2O + SKF 89124 Glucuronide -> D-glucuronate + Hydroxy Ropinirole | cytosol | - | 1182680.3.1796_56.peg | -
rosuvastatin-glucuronide beta-glucuronidase | 2 H2O + rosuvastatin-glucuronide -> 2 D-glucuronate + 2 H+ + rosuvastatin | cytosol | - | 1182680.3.1796_56.peg | -
R-6-Hydroxywarfarin Glucuronate beta-glucuronidase | R-6-Hydroxywarfarin Glucuronate + H2O -> R-6-Hydroxywarfarin + D-glucuronate + 2 H+ | cytosol | - | 1182680.3.1796_56.peg | -
R-7-Hydroxy Warfarin Glucuronate beta-glucuronidase | R-7-Hydroxy Warfarin Glucuronate + H2O -> R-7-Hydroxywarfarin + D-glucuronate + 2 H+ | cytosol | - | 1182680.3.1796_56.peg | -
R-8-Hydroxywarfarin Glucuronate beta-glucuronidase | R-8-Hydroxywarfarin Glucuronate + H2O -> R-8-Hydroxywarfarin + D-glucuronate + 2 H+ | cytosol | - | 1182680.3.1796_56.peg | -
SCH 488128 beta-glucuronidase | H2O + SCH 488128 -> Ezetimibe + D-glucuronate | cytosol | - | 1182680.3.1796_56.peg | -
SCH 57871 Glucuronide beta-glucuronidase | H2O + SCH 57871 Glucuronide -> D-glucuronate + SCH 57871 | cytosol | - | 1182680.3.1796_56.peg | -
Selenate reductase (2-demethylmenaquinone), periplasmatic | 2-Demethylmenaquinol 8 [cytosol] + selenate [periplasm] -> 2-Demethylmenaquinone 8 [cytosol] + H2O [periplasm] + selenite [periplasm] | several | - | - | -
Selenate reductase (Menaquinol), periplasmatic | Menaquinol 8 [cytosol] + selenate [periplasm] -> H2O [periplasm] + Menaquinone 8 [cytosol] + selenite [periplasm] | several | - | - | -
Nw 1689 Acyl Glucuronide beta-glucuronidase | H2O + Nw 1689 Acyl Glucuronide -> D-glucuronate + H+ + Nw 1689 (N-Dealkylated Safinamide) | cytosol | - | 1182680.3.1796_56.peg | -
Sulfathiazole Glucuronide beta-glucuronidase | H2O + Sulfathiazole Glucuronide -> D-glucuronate + Sulfathiazole | cytosol | - | 1182680.3.1796_56.peg | -
simvastatin-acyl-glucuronide beta-glucuronidase | H2O + simvastatin-acyl-glucuronide -> D-glucuronate + H+ + simvastatin dihydroxy acid form | cytosol | - | 1182680.3.1796_56.peg | -
2-Sulfamoylacetylphenol Glucuronide beta-glucuronidase | H2O + 2-Sulfamoylacetylphenol Glucuronide -> D-glucuronate + H+ + 2-Sulfamoylacetylphenol | cytosol | - | 1182680.3.1796_56.peg | -
SN38 glucuronide beta-glucuronidase | H2O + SN38 glucuronide -> D-glucuronate + H+ + SN-38 | cytosol | - | 1182680.3.1796_56.peg | -
Sulfinpyrazone Glucuronide beta-glucuronidase | H2O + Sulfinpyrazone Glucuronide -> D-glucuronate + Sulfinpyrazone | cytosol | - | 1182680.3.1796_56.peg | -
Sulfinpyrazone Sulfone Glucuronide beta-glucuronidase | H2O + Sulfinpyrazone Sulfone Glucuronide -> D-glucuronate + Sulfinpyrazone Sulfone | cytosol | - | 1182680.3.1796_56.peg | -
Sitagliptin M3 (Ether Glucuronide Conjugate Of A Hydroxylated Derivative) beta-glucuronidase | H2O + Sitagliptin M3 (Ether Glucuronide Conjugate Of A Hydroxylated Derivative) -> D-glucuronate + Sitagliptin | cytosol | - | 1182680.3.1796_56.peg | -
Sitagliptin M4 (N-Carbomyl Glucuronide Conjugate) beta-glucuronidase | H2O + H+ + Sitagliptin M4 (N-Carbomyl Glucuronide Conjugate) -> CO2 + D-glucuronate + Sitagliptin | cytosol | - | 1182680.3.1796_56.peg | -
S-4-Hydroxywarfarin Glucuronate beta-glucuronidase | S-4-Hydroxywarfarin Glucuronate + H2O -> S-4-Hydroxywarfarin + D-glucuronate + 2 H+ | cytosol | - | 1182680.3.1796_56.peg | -
S-6-Hydroxywarfarin Glucuronate beta-glucuronidase | S-6-Hydroxywarfarin Glucuronate + H2O -> S-6-Hydroxywarfarin + D-glucuronate + 2 H+ | cytosol | - | 1182680.3.1796_56.peg | -
N-(2-Methyl-3-Chlorophenyl)-Anthranilic Acid beta-glucuronidase | H2O + N-(2-Methyl-3-Chlorophenyl)-Anthranilic Acid -> D-glucuronate + H+ + Tolfenamic Acid | cytosol | - | 1182680.3.1796_56.peg | -
Troglitazone Glucuronide beta-glucuronidase | H2O + Troglitazone Glucuronide -> D-glucuronate + Troglitazone | cytosol | - | 1182680.3.1796_56.peg | -
NAD(P) transhydrogenase, periplasmatic | 2 H+ [periplasm] + NADH [cytosol] + NADP+ [cytosol] -> 2 H+ [cytosol] + NAD+ [cytosol] + NADPH [cytosol] | several | 1.6.1.1 | - | -
N-(2-Hydroxymethyl-3-Chlorophenyl)-Anthranilic Acid beta-glucuronidase | H2O + N-(2-Hydroxymethyl-3-Chlorophenyl)-Anthranilic Acid -> D-glucuronate + H+ + Tolfenamic Acid 2 | cytosol | - | 1182680.3.1796_56.peg | -
N-(2-Hydroxymethyl-3-Chloro-4-Hydroxyphenyl)-Anthranilic Acid beta-glucuronidase | H2O + N-(2-Hydroxymethyl-3-Chloro-4-Hydroxyphenyl)-Anthranilic Acid -> D-glucuronate + H+ + Tolfenamic Acid 2A | cytosol | - | 1182680.3.1796_56.peg | -
N-(2-Formyl-3-Chlorophenyl) Anthranilic Acid beta-glucuronidase | H2O + N-(2-Formyl-3-Chlorophenyl) Anthranilic Acid -> D-glucuronate + H+ + Tolfenamic Acid 3 | cytosol | - | 1182680.3.1796_56.peg | -
Tolfenamic Acid M4A beta-glucuronidase | H2O + Tolfenamic Acid M4A -> D-glucuronate + H+ + Tolfenamic Acid 1A | cytosol | - | 1182680.3.1796_56.peg | -
N-(2-Methyl-3- Chloro-4-Hydroxyphenyl)-Anthranilic Acid beta-glucuronidase | H2O + N-(2-Methyl-3- Chloro-4-Hydroxyphenyl)-Anthranilic Acid -> D-glucuronate + H+ + Tolfenamic Acid 1A | cytosol | - | 1182680.3.1796_56.peg | -
Tolfenamic Acid M5A beta-glucuronidase | H2O + Tolfenamic Acid M5A -> D-glucuronate + Tolfenamic Acid 1B | cytosol | - | 1182680.3.1796_56.peg | -
Tolfenamic Acid M5B beta-glucuronidase | H2O + Tolfenamic Acid M5B -> D-glucuronate + N-(2-Methyl-3-Chloro-5-Hydroxyphenyl)-Anthranilic Acid | cytosol | - | 1182680.3.1796_56.peg | -
N-(2-Methyl-3-Chloro-5-Hydroxyphenyl)-Anthranilic Acid beta-glucuronidase | H2O + N-(2-Methyl-3-Chloro-5-Hydroxyphenyl)-Anthranilic Acid -> D-glucuronate + H+ + Tolfenamic Acid 1B | cytosol | - | 1182680.3.1796_56.peg | -
N-(2-Carboxy-3-Chlorophenyl)-Anthranilic Acid beta-glucuronidase | H2O + N-(2-Carboxy-3-Chlorophenyl)-Anthranilic Acid -> D-glucuronate + H+ + Tolfenamic Acid 4 | cytosol | - | 1182680.3.1796_56.peg | -
N-(2-Methyl-3-Chloro-4-Metoxyphenyl)-Anthranilic Acid beta-glucuronidase | H2O + N-(2-Methyl-3-Chloro-4-Metoxyphenyl)-Anthranilic Acid -> D-glucuronate + H+ + Tolfenamic Acid 1X | cytosol | - | 1182680.3.1796_56.peg | -
Telmisartan Glucuronide beta-glucuronidase | H2O + Telmisartan Glucuronide -> D-glucuronate + H+ + Telmisartan | cytosol | - | 1182680.3.1796_56.peg | -
Tolcapone N-Acetyl Amino Glucuronide beta-glucuronidase | H2O + Tolcapone N-Acetyl Amino Glucuronide -> D-glucuronate + Tolcapone N-Acetyl Amino Metabolite | cytosol | - | 1182680.3.1796_56.peg | -
Tolcapone Amine Glucuronide beta-glucuronidase | H2O + Tolcapone Amine Glucuronide -> D-glucuronate + Tolcapone Amine Derivative | cytosol | - | 1182680.3.1796_56.peg | -
Tolcapone 3-Beta-D-Glucuronide beta-glucuronidase | H2O + Tolcapone 3-Beta-D-Glucuronide -> D-glucuronate + Tolcapone | cytosol | - | 1182680.3.1796_56.peg | -
Tempol 1-O-Glucuronide And 4-O-Glucoside beta-glucuronidase | H2O + Tempol 1-O-Glucuronide And 4-O-Glucoside -> D-glucuronate + H+ + Tempol 4-O-Glucoside | cytosol | - | 1182680.3.1796_56.peg | -
Tempol 4-O-Glucuronide beta-glucuronidase | H2O + Tempol 4-O-Glucuronide -> D-glucuronate + H+ + Tempol Hydroxylamine | cytosol | - | 1182680.3.1796_56.peg | -
thiomethyl-sulphoxide-acetaminophen-glucuronide beta-glucuronidase | H2O + thiomethyl-sulphoxide-acetaminophen-glucuronide -> D-glucuronate + thiomethyl-sulphoxide-conjugate-acetaminophen | cytosol | - | 1182680.3.1796_56.peg | -
Eltrombopag M3 (Glucuronide Conjugate) beta-glucuronidase | 2 S-Adenosyl-L-homocysteine + Eltrombopag M3 (Glucuronide Conjugate) + 4 H+ + 2 NADH -> 2 S-Adenosyl-L-methionine + D-glucuronate + 2 NAD+ + Sb-611855 (Intermediate Of M3) | cytosol | - | 1182680.3.1796_56.peg | -
glucuronide-conjugate of 3-methoxy-acetaminophen beta-glucuronidase | S-Adenosyl-L-methionine + glucuronide-conjugate of 3-methoxy-acetaminophen + H2O -> 3-methoxy-acetaminophen + S-Adenosyl-L-homocysteine + D-glucuronate + H+ | cytosol | - | 1182680.3.1796_56.peg | -

Genes: 1182680.3.1796_56.peg, 1182680.3.2362_36.peg, 1182680.3.1568_48.peg, 1182680.3.390.peg

Subsystem: Drug metabolism